Escherichia coli str. K-12 substr. MG1655 (brsynth/rpExtractSink): seed:L-Arabinose utilization/Arabinose to Oxoglutarate
Organism: Escherichia coli K-12
3 reactions and 5 genes.
The model file names no subsystems; reactions are grouped by the subsystem or pathway that their identifiers have in BiGG, VMH, KEGG or MetaCyc, so a group may be only a fragment of its pathway.

- L-arabinose <-> L-ribulose in the cytoplasm. R27FD2E39 (EC 5.3.1.4), encoded by ARAA_ECOLI.
- ATP + L-ribulose -> H(+) + ADP + L-ribulose 5-phosphate in the cytoplasm. R23491995 (EC 2.7.1.16), encoded by ARAB_ECOLI.
- D-xylulose 5-phosphate <-> L-ribulose 5-phosphate in the cytoplasm. R3141C59B (EC 5.1.3.4), encoded by ARAD_ECOLI or SGBE_ECOLI or ULAF_ECOLI.

Genes: ARAB_ECOLI, ARAA_ECOLI, ARAD_ECOLI, SGBE_ECOLI, ULAF_ECOLI